SRR9274844.asm1 (Gibbons-Lab/2021_microbiome_course_data): Aromatic Acid Breakdown
Organism: an organism or community that the file does not name
5 reactions and 9 genes.
The model file names no subsystems; reactions are grouped by the subsystem or pathway that their identifiers have in BiGG, VMH, KEGG or MetaCyc, so a group may be only a fragment of its pathway.

- 3 Hydroxyphenylacetic acid C8H8O3 [periplasm] + H+ [periplasm] → 3 Hydroxyphenylacetic acid C8H8O3 [cytosol] + H+ [cytosol]. HPA permease, encoded by k141_248_42. MetaNetX MNXR94898.
- 3 Hydroxyphenylacetic acid C8H8O3 + H+ + Nicotinamide adenine dinucleotide - reduced + O2 → 3-4-Dihydroxyphenylacetate + H2O + Nicotinamide adenine dinucleotide in the cytosol. HPA monooxygenase (EC 1.14.13.3, 1.14.14.9), encoded by k141_500_40. KEGG R03299; MetaNetX MNXR94899.
- 4-Hydroxyphenylacetaldehyde + H2O + Nicotinamide adenine dinucleotide ⇌ 4-Hydroxyphenylacetate + 2 H+ + Nicotinamide adenine dinucleotide - reduced in the cytosol. Aldehyde dehydrogenase  4 hydroxyphenylacetaldehyde  NAD (EC 1.2.1.53), encoded by k141_314_48 or k141_401_6. MetaNetX MNXR95004.
- 5-Carboxy-2-oxohept-3-enedioate + H+ → 2-Hydroxyhepta-2-4-dienedioate + CO2 in the cytosol. OPET decarboxylase, encoded by k141_1615_21. MetaNetX MNXR142617.
- Phenylacetic acid [extracellular space] ⇌ Phenylacetic acid [periplasm]. Phenylacetic acid transport via outer membrane porin, encoded by k141_150_1 or k141_248_25 or k141_424_20 or k141_959_21. MetaNetX MNXR102320.

Genes: k141_248_42, k141_500_40, k141_314_48, k141_401_6, k141_1615_21, k141_150_1, k141_248_25, k141_424_20, k141_959_21